One subsystem of Pseudomonas_E_yamanorum_MAG_01__testmultiplegenomes_RAST_fbamodel_SEED_model (TheMEMOLab/SalmonMicrobialGenomeAtlas_SMGA), a genome-scale metabolic model of an organism or community that the file does not name: 18 reactions and 27 genes.
The model file names no subsystems; reactions are grouped by the subsystem or pathway that their identifiers have in BiGG, VMH, KEGG or MetaCyc, so a group may be only a fragment of its pathway.

- Acetyl-CoA + L-Serine => CoA + O-Acetyl-L-serine in the cytosol_0. acetyl CoA L serine O acetyltransferase (EC 2.3.1.30), encoded by Pseudomonas_E_yamanorum_MAG_01__testmultiplegenomes.RAST.CDS.222 or Pseudomonas_E_yamanorum_MAG_01__testmultiplegenomes.RAST.CDS.1033.
- H2S + O-Acetyl-L-serine => Acetate + L-Cysteine in the cytosol_0. O3 acetyl L serine hydrogen sulfide 2 amino 2 carboxyethyltransferase (EC 2.5.1.47, 2.5.1.65), encoded by Pseudomonas_E_yamanorum_MAG_01__testmultiplegenomes.RAST.CDS.3286.
- H2O + L-Cysteine => NH3 + Pyruvate + H+ + H2S in the cytosol_0. L Cysteine hydrogen sulfide lyase deaminating pyruvate forming (EC 4.1.99.1, 4.4.1.1, 4.4.1.28), encoded by Pseudomonas_E_yamanorum_MAG_01__testmultiplegenomes.RAST.CDS.1420.
- H2O + D-Cysteine <=> NH3 + Pyruvate + H+ + H2S in the cytosol_0. D cysteine sulfide lyase deaminating pyruvate forming (EC 4.4.1.15), encoded by Pseudomonas_E_yamanorum_MAG_01__testmultiplegenomes.RAST.CDS.179 or Pseudomonas_E_yamanorum_MAG_01__testmultiplegenomes.RAST.CDS.178.
- H2S + O-Succinyl-L-homoserine => Succinate + Homocysteine in the cytosol_0. O4 succinyl L homoserine hydrogen sulfide S 3 amino 3 carboxypropyltransferase (EC 2.5.1.-, 2.5.1.48), encoded by Pseudomonas_E_yamanorum_MAG_01__testmultiplegenomes.RAST.CDS.628.
- L-Cysteine + O-Succinyl-L-homoserine <=> Succinate + H+ + (2R)-2-azaniumyl-4-{[(2R)-2-azaniumyl-2-carboxylatoethyl]sulfanyl}butanoate in the cytosol_0. O Succinyl L homoserine succinate lyase adding cysteine (EC 2.5.1.48, 4.2.99.9), encoded by Pseudomonas_E_yamanorum_MAG_01__testmultiplegenomes.RAST.CDS.628.
- Homocysteine + 5-Methyltetrahydropteroyltri-L-glutamate <=> L-Methionine + Tetrahydropteroyltri-L-glutamate in the cytosol_0. 5 Methyltetrahydropteroyltri L glutamate L homocysteine S methyltransferase (EC 2.1.1.14), encoded by Pseudomonas_E_yamanorum_MAG_01__testmultiplegenomes.RAST.CDS.46.
- H2O + ATP + L-Methionine => Phosphate + PPi + S-Adenosyl-L-methionine + H+ in the cytosol_0. ATP L methionine S adenosyltransferase (EC 2.5.1.6), encoded by Pseudomonas_E_yamanorum_MAG_01__testmultiplegenomes.RAST.CDS.391.
- H2O + L-Methionine + trdox <=> L-Methionine S-oxide + trdrd in the cytosol_0. L-methionine:oxidized-thioredoxin S-oxidoreductase (EC 1.8.4.13, 1.8.4.14), encoded by (Pseudomonas_E_yamanorum_MAG_01__testmultiplegenomes.RAST.CDS.2501 or Pseudomonas_E_yamanorum_MAG_01__testmultiplegenomes.RAST.CDS.2719) or Pseudomonas_E_yamanorum_MAG_01__testmultiplegenomes.RAST.CDS.487.
- H2S2O3 + O-Acetyl-L-homoserine + trdrd => Acetate + H+ + Sulfite + Homocysteine + trdox in the cytosol_0. O acetyl L homoserine acetate lyase L homocysteine forming, encoded by Pseudomonas_E_yamanorum_MAG_01__testmultiplegenomes.RAST.CDS.628.
- Homocysteine + 5-Methyltetrahydrofolate <=> L-Methionine + Tetrahydrofolate in the cytosol_0. 5-Methyltetrahydrofolate:L-homocysteine S-methyltransferase (EC 2.1.1.13), encoded by Pseudomonas_E_yamanorum_MAG_01__testmultiplegenomes.RAST.CDS.295.
- H2O + L-Methionine <=> NH3 + 2-Oxobutyrate + MTTL in the cytosol_0. L methionine methanethiol lyase deaminating2 oxobutanoate forming (EC 4.4.1.11), encoded by Pseudomonas_E_yamanorum_MAG_01__testmultiplegenomes.RAST.CDS.2981.
- H2O + S-Adenosyl-homocysteine <=> Homocysteine + Adenosine in the cytosol_0. S-Adenosyl-L-homocysteine hydrolase (EC 3.3.1.1), encoded by Pseudomonas_E_yamanorum_MAG_01__testmultiplegenomes.RAST.CDS.404 or Pseudomonas_E_yamanorum_MAG_01__testmultiplegenomes.RAST.CDS.799.
- H2S + O-Acetyl-L-homoserine => Acetate + Homocysteine in the cytosol_0. O acetyl L homoserine hydrogen sulfide S 3 amino 3 carboxypropyltransferase (EC 2.5.1.49, 4.2.99.10), encoded by Pseudomonas_E_yamanorum_MAG_01__testmultiplegenomes.RAST.CDS.628.
- 2-Oxoglutarate + L-Cysteine <=> L-Glutamate + Mercaptopyruvate in the cytosol_0. L-Cysteine:2-oxoglutarate aminotransferase (EC 2.6.1.1, 2.6.1.3), encoded by Pseudomonas_E_yamanorum_MAG_01__testmultiplegenomes.RAST.CDS.1373 or Pseudomonas_E_yamanorum_MAG_01__testmultiplegenomes.RAST.CDS.1142 or Pseudomonas_E_yamanorum_MAG_01__testmultiplegenomes.RAST.CDS.3316 or Pseudomonas_E_yamanorum_MAG_01__testmultiplegenomes.RAST.CDS.1875 or Pseudomonas_E_yamanorum_MAG_01__testmultiplegenomes.RAST.CDS.1113 or Pseudomonas_E_yamanorum_MAG_01__testmultiplegenomes.RAST.CDS.2681 or Pseudomonas_E_yamanorum_MAG_01__testmultiplegenomes.RAST.CDS.1406 or Pseudomonas_E_yamanorum_MAG_01__testmultiplegenomes.RAST.CDS.1647.
- methylthioribose-1-phosphate <=> methylthioribulose-1-phosphate in the cytosol_0. 5-Methylthio-5-deoxy-D-ribose-1-phosphate ketol-isomerase (EC 5.3.1.23), encoded by Pseudomonas_E_yamanorum_MAG_01__testmultiplegenomes.RAST.CDS.2136.
- Acetyl-CoA + L-Homoserine => CoA + O-Acetyl-L-homoserine in the cytosol_0. Acetyl-CoA:L-homoserine O-acetyltransferase (EC 2.3.1.31), encoded by Pseudomonas_E_yamanorum_MAG_01__testmultiplegenomes.RAST.CDS.53.
- Putrescine + S-Adenosylmethioninamine => H+ + 5-Methylthioadenosine + Spermidine in the cytosol_0. S-Adenosylmethioninamine:putrescine 3-aminopropyltransferase (EC 2.5.1.16), encoded by Pseudomonas_E_yamanorum_MAG_01__testmultiplegenomes.RAST.CDS.1546.

Subsystem: Cysteine and methionine metabolism